One subsystem of Gut microbiome atlas model msp_0668, a genome-scale metabolic model of Coprococcus sp. CAG:782 (metagenomic species pangenome msp_0668): 20 reactions.
The model file names no subsystems; reactions are grouped by the subsystem or pathway that their identifiers have in BiGG, VMH, KEGG or MetaCyc, so a group may be only a fragment of its pathway.

1. 5-Aminolevulinate hydro-lyase(adding 5-aminolevulinate and, EC 4.2.1.24
   2 5-Aminolevulinate -> 2 H2O + H+ + Porphobilinogen  (cytosol)

2. Porphobilinogen ammonia-lyase (polymerizing), EC 2.5.1.61, 4.3.1.8
   H2O + 4 Porphobilinogen -> 4 NH3 + Hydroxymethylbilane  (cytosol)

3. Hydroxymethylbilane hydro-lyase(cyclizing), EC 4.2.1.75
   Hydroxymethylbilane <-> H2O + UroporphyrinogenIII  (cytosol)

4. S-Adenosyl-L-methionine:uroporphyrin-III C-methyltransferase, EC 2.1.1.107
   2 S-Adenosyl-L-methionine + UroporphyrinogenIII <-> 2 S-Adenosyl-homocysteine + 2 H+ + Precorrin 2  (cytosol)

5. S-Adenosyl-L-methionine:1-precorrin-6Y C5,15-methyltransferase, EC 2.1.1.132
   2 S-Adenosyl-L-methionine + Precorrin 6B <-> CO2 + 2 S-Adenosyl-homocysteine + 2 H+ + Precorrin 8  (cytosol)

6. rxn07588, EC 2.1.1.-, 2.1.1.132
   S-Adenosyl-homocysteine + H+ + Cobalt-precorrin 7 -> S-Adenosyl-L-methionine + Cobalt-precorrin 6B  (cytosol)

7. coproporphyrinogen-III:S-adenosyl-L-methionine, EC 1.3.99.22
   2 S-Adenosyl-L-methionine + CoproporphyrinogenIII <-> 2 CO2 + 2 L-Methionine + ProtoporphyrinogenIX + 2 5'-Deoxyadenosine  (cytosol)

8. (S)-4-Amino-5-oxopentanoate 4,5-aminomutase, EC 5.4.3.8
   5-Aminolevulinate <-> L-Glutamate1-semialdehyde  (cytosol)

9. L-glutamate-semialdehyde: NADP+, EC 1.2.1.70
   NADPH + H+ + L-Glutamyl-tRNA-Glu <-> NADP + L-Glutamate1-semialdehyde + tRNA-Glu  (cytosol)

10. L-Glutamate:tRNA(Glu) ligase (AMP-forming), EC 6.1.1.17, 6.1.1.24
   ATP + L-Glutamate + H+ + tRNA-Glu -> PPi + AMP + L-Glutamyl-tRNA-Glu  (cytosol)

11. S-Adenosyl-L-methionine:uroporphyrin-III C-methyltransferase, EC 4.99.1.4
   2 H+ + Siroheme -> Sirohydrochlorin + Fe2+  (cytosol)

12. S-Adenosyl-L-methionine:uroporphyrin-III C-methyltransferase, EC 1.3.1.76, 2.1.1.107
   NADH + H+ + Sirohydrochlorin -> NAD + Precorrin 2  (cytosol)

13. Protoporphyrin ferro-lyase, EC 4.99.1.1
   Protoporphyrin + Fe2+ -> Heme + 2 H+  (cytosol)

14. Nicotinate-nucleotide:dimethylbenzimidazole, EC 2.4.2.21
   Nicotinate ribonucleotide + Dimethylbenzimidazole <-> H+ + Niacin + alpha-Ribazole 5'-phosphate  (cytosol)

15. adenosylcobyric acid synthase (glutamine-hydrolysing), EC 6.3.5.10
   4 H2O + 4 ATP + 4 L-Glutamine + Adenosyl cobyrinate diamide <-> 4 ADP + 4 Phosphate + 4 L-Glutamate + 4 H+ + Adenosylcobyric acid  (cytosol)

16. sirohydrochlorin cobalt-lyase, EC 4.99.1.3
   Cobalt-precorrin 2 -> 2 H+ + Co2+ + Sirohydrochlorin  (cytosol)

17. L-threonine-O-3-phosphate carboxy-lyase, EC 4.1.1.81
   H+ + L-Threonine phosphate -> CO2 + (R)-1-Aminopropan-2-yl phosphate  (cytosol)

18. cob(I)alamin adenosyltransferase, EC 2.5.1.17
   ATP + Cbl <-> Calomide + Triphosphate  (cytosol)

19. ATP:cob(I)yrinic acid-a,c-diamide Cobeta-adenosyltransferase, EC 2.5.1.17
   Triphosphate + Adenosyl cobyrinate diamide -> ATP + Cob(I)yrinate diamide  (cytosol)

20. ATP:cobinamide Cobeta-adenosyltransferase, EC 2.5.1.17
   Triphosphate + Adenosyl cobinamide -> ATP + Cobinamide  (cytosol)

Subsystem: Porphyrin and chlorophyll metabolism